Cardiolipin Biosynthesis CL(a-13:0/16:0/i-21:0/i-22:0) (SMP0234867)

Organism: Homo sapiens
Category: Metabolite Pathway / Metabolic

Description:
Cardiolipin (CL) is an important component of the inner mitochondrial membrane where it constitutes about 20% of the total lipid composition. It is essential for the optimal function of numerous enzymes that are involved in mitochondrial energy metabolism (Wikipedia). Cardiolipin biosynthesis occurs mainly in the mitochondria, but there also exists an alternative synthesis route for CDP-diacylglycerol that takes place in the endoplasmic reticulum. This second route may supplement this pathway. All membrane-localized enzymes are coloured dark green in the image. First, dihydroxyacetone phosphate (or glycerone phosphate) from glycolysis is used by the cytosolic enzyme glycerol-3-phosphate dehydrogenase [NAD(+)] to synthesize sn-glycerol 3-phosphate. Second, the mitochondrial outer membrane enzyme glycerol-3-phosphate acyltransferase esterifies an acyl-group to the sn-1 position of sn-glycerol 3-phosphate to form 1-acyl-sn-glycerol 3-phosphate (lysophosphatidic acid or LPA). Third, the enzyme 1-acyl-sn-glycerol-3-phosphate acyltransferase converts LPA into phosphatidic acid (PA or 1,2-diacyl-sn-glycerol 3-phosphate) by esterifying an acyl-group to the sn-2 position of the glycerol backbone. PA is then transferred to the inner mitochondrial membrane to continue cardiolipin synthesis. Fourth, magnesium-dependent phosphatidate cytidylyltransferase catalyzes the conversion of PA into CDP-diacylglycerol. Fifth, CDP-diacylglycerol--glycerol-3-phosphate 3-phosphatidyltransferase synthesizes phosphatidylglycerophosphate (PGP). Sixth, phosphatidylglycerophosphatase and protein-tyrosine phosphatase dephosphorylates PGP to form phosphatidylglycerol (PG). Last, cardiolipin synthase catalyzes the synthesis of cardiolipin by transferring a phosphatidyl group from a second CDP-diacylglycerol to PG. It requires a divalent metal cation cofactor.

Proteins:
Glycerol-3-phosphate dehydrogenase [NAD(+)], cytoplasmic (GPD1, P21695); 1-Acyl-sn-glycerol-3-phosphate acyltransferase epsilon (AGPAT5, Q9NUQ2); Phosphatidate cytidylyltransferase 2 (CDS2, O95674); CDP-diacylglycerol--glycerol-3-phosphate 3-phosphatidyltransferase, mitochondrial (PGS1, Q32NB8); Phosphatidylglycerophosphatase and protein-tyrosine phosphatase 1 (PTPMT1, Q8WUK0); Cardiolipin synthase (CRLS1, Q9UJA2); Glycerol-3-phosphate acyltransferase

Genes in the diagram:
GPAM

Metabolites:
Anteisotridecanoyl-CoA; CDP-DG(i-21:0/i-22:0); Coenzyme A; Cytidine monophosphate; Cytidine triphosphate; Dihydroxyacetone phosphate; Glycerol 3-phosphate; Hydrogen Ion; LysoPA(a-13:0/0:0); NAD; NADH; PG(16:0/16:0); Phosphate; Pyrophosphate; Water

Reactions among these elements:
1. Dihydroxyacetone phosphate + NADH => Glycerol 3-phosphate + NAD; enzyme: Glycerol-3-phosphate dehydrogenase [NAD(+)], cytoplasmic (GPD1)
2. Anteisotridecanoyl-CoA + Glycerol 3-phosphate => Coenzyme A + LysoPA(a-13:0/0:0); enzyme: Glycerol-3-phosphate acyltransferase (GPAM)

References:
PMID 16678169, PMID 21173190, PMID 22409430, PMID 18238778, PMID 24549054, PMID 7772607, PMID 14702039, PMID 17974005